A KEGG organism pathway
Organism: Roseateles sp. L2-2 (Prokaryotes > Bacteria > Betaproteobacteria > Roseateles)
Projected from a reference pathway through KEGG orthologs, so not all of it need apply to this organism.
Only part of this genome's gene assignments is listed here.

Reaction sequence 1 (genes listed for only part of it):
(1) alpha-D-Glucose => alpha-D-Glucose 6-phosphate. ATP + alpha-D-Glucose <=> ADP + alpha-D-Glucose 6-phosphate (R01786, EC 2.7.1.2). Catalysed by glucokinase: ACQZ13_20640.
(2) alpha-D-Glucose 6-phosphate <=> D-Glucose 1-phosphate. Reaction R00959.
(3) D-Glucose 1-phosphate <=> UDP-glucose. UTP + D-Glucose 1-phosphate <=> Diphosphate + UDP-glucose (R00289, EC 2.7.7.9). Catalysed by UTP--glucose-1-phosphate uridylyltransferase: galU (ACQZ13_12235).

Reaction sequence 2 (genes listed for only part of it):
(1) D-Fructose 6-phosphate => D-Glucosamine 6-phosphate. Reaction R00768.
(2) D-Glucosamine 6-phosphate <=> alpha-D-Glucosamine 1-phosphate. Reaction R02060.
(3) alpha-D-Glucosamine 1-phosphate => N-Acetyl-alpha-D-glucosamine 1-phosphate. Acetyl-CoA + alpha-D-Glucosamine 1-phosphate <=> CoA + N-Acetyl-alpha-D-glucosamine 1-phosphate (R05332, EC 2.3.1.157). Catalysed by bifunctional UDP-N-acetylglucosamine pyrophosphorylase / glucosamine-1-phosphate N-acetyltransferase: glmU (ACQZ13_05675).
(4) N-Acetyl-alpha-D-glucosamine 1-phosphate => UDP-N-acetyl-alpha-D-glucosamine. UTP + N-Acetyl-alpha-D-glucosamine 1-phosphate <=> Diphosphate + UDP-N-acetyl-alpha-D-glucosamine (R00416, EC 2.7.7.23). Catalysed by bifunctional UDP-N-acetylglucosamine pyrophosphorylase / glucosamine-1-phosphate N-acetyltransferase: glmU.

Further reactions:
- N-Acetylmuramic acid 6-phosphate => N-Acetylmuramate. N-Acetylmuramic acid 6-phosphate + H2O <=> N-Acetylmuramate + Orthophosphate (R11785, EC 3.1.3.105). Catalysed by N-acetyl-D-muramate 6-phosphate phosphatase: gph (ACQZ13_11860).
- alpha-D-Galactose => alpha-D-Galactose 1-phosphate. ATP + alpha-D-Galactose <=> ADP + alpha-D-Galactose 1-phosphate (R01092, EC 2.7.1.6). Catalysed by galactokinase: galK (ACQZ13_05835).
- UDP-glucose <=> UDP-alpha-D-galactose (R00291, EC 5.1.3.2). Catalysed by UDP-glucose 4-epimerase: galE (ACQZ13_07470).
- UDP-N-acetyl-alpha-D-glucosamine <=> UDP-N-acetyl-D-mannosamine (R00420, EC 5.1.3.14). Catalysed by UDP-N-acetylglucosamine 2-epimerase (non-hydrolysing): wecB (ACQZ13_07435).
- N-Acetyl-D-glucosamine 6-phosphate => D-Glucosamine 6-phosphate. N-Acetyl-D-glucosamine 6-phosphate + H2O <=> D-Glucosamine 6-phosphate + Acetate (R02059, EC 3.5.1.25). Catalysed by N-acetylglucosamine-6-phosphate deacetylase: nagA (ACQZ13_03120).
- Chitosan => D-Glucosaminide. Chitosan + H2O <=> D-Glucosaminide + Chitosan (R02833, EC 3.2.1.132). Catalysed by chitosanase: ACQZ13_17730.
- Chitobiose => N-Acetyl-D-glucosamine. Chitobiose + H2O <=> 2 N-Acetyl-D-glucosamine (R00022, EC 3.2.1.52). Catalysed by beta-N-acetylhexosaminidase: nagZ (ACQZ13_03130), nagZ (ACQZ13_24830).
- alpha-D-Glucose 6-phosphate <=> beta-D-Fructose 6-phosphate (R02740, EC 5.3.1.9). Catalysed by glucose-6-phosphate isomerase: pgi (ACQZ13_25775).
- alpha-D-Glucose 6-phosphate <=> D-Fructose 6-phosphate (R13199, EC 5.3.1.9). Catalysed by glucose-6-phosphate isomerase: pgi.

Name of this pathway: Amino sugar and nucleotide sugar metabolism - Roseateles sp. L2-2
KEGG pathway rog00520
Class: Metabolism > Glycan biosynthesis and metabolism

Modules complete in this genome:
- UDP-Glc biosynthesis, Glc => UDP-Glc (M00549)
- UDP-Gal biosynthesis, Gal => UDP-Gal (M00554)
- UDP-GlcNAc biosynthesis, prokaryotes, Fru-6P => UDP-GlcNAc (M00909)
- UDP-MurNAc biosynthesis, Fru-6P => UDP-MurNAc (M00995)
- UDP-MurNAc biosynthesis, anhMurNAc => UDP-MurNAc (M00996)
- UDP-Galf biosynthesis, UDP-Glc => UDP-Galf (M01004)
